Histidine metabolism in Yarrowia lipolytica
Subsystem of v4.1.2 (Halion1/dFBA-Y.lipo), a genome-scale metabolic model of Yarrowia lipolytica. It holds 20 reactions and 11 genes.

- H2O + NAD + 3-aminopropanal → beta-alanine + 2 H+ + NADH in the cytoplasm. aldehyde dehydrogenase (3-aminopropanal, NAD) (EC 1.2.1.3), encoded by YALI0C03025g or YALI0D07942g or YALI0E00264g or YALI0F04444g. PMID 12586697. Reaction included due to bidirectional BLAST with S. cerevisiae gene, added by getModelFromHomology
- acetaldehyde + H2O + NADP(+) → acetate + 2 H+ + NADPH in the cytoplasm. aldehyde dehydrogenase (acetaldehyde, NADP) (EC 1.2.1.4), encoded by YALI0C03025g or YALI0D07942g or YALI0E00264g or YALI0F04444g. PMID 15256563. KEGG R00711. Reaction included due to orthology with S. cerevisiae gene, added by getModelFromHomology
- acetaldehyde + H2O + NAD → acetate + 2 H+ + NADH in the mitochondrion. aldehyde dehydrogenase (acetylaldehyde, NAD) (EC 1.2.1.5), encoded by YALI0C03025g or YALI0D07942g or YALI0E00264g or YALI0F04444g. PMID 15256563. KEGG R00710. Reaction included due to orthology with S. cerevisiae gene, added by getModelFromHomology
- acetaldehyde + H2O + NADP(+) → acetate + 2 H+ + NADPH in the mitochondrion. aldehyde dehydrogenase (acetylaldehyde, NADP) (EC 1.2.1.5), encoded by YALI0C03025g or YALI0D07942g or YALI0E00264g or YALI0F04444g. PMID 15256563. KEGG R00711. Reaction included due to orthology with S. cerevisiae gene, added by getModelFromHomology
- H2O + indol-3-ylacetaldehyde + NAD → 2 H+ + indole-3-acetate + NADH in the mitochondrion. aldehyde dehydrogenase (indole-3-acetaldehyde, NAD) (EC 1.2.1.5), encoded by YALI0C03025g or YALI0D07942g or YALI0E00264g or YALI0F04444g. KEGG R02678. Reaction included due to orthology with S. cerevisiae gene, added by getModelFromHomology
- H2O + indol-3-ylacetaldehyde + NADP(+) → 2 H+ + indole-3-acetate + NADPH in the cytoplasm. aldehyde dehydrogenase (indole-3-acetaldehyde, NADP) (EC 1.2.1.4), encoded by YALI0C03025g or YALI0D07942g or YALI0E00264g or YALI0F04444g. Reaction included due to orthology with S. cerevisiae gene, added by getModelFromHomology
- H2O + indol-3-ylacetaldehyde + NADP(+) → 2 H+ + indole-3-acetate + NADPH in the mitochondrion. aldehyde dehydrogenase (indole-3-acetaldehyde, NADP) (EC 1.2.1.5), encoded by YALI0C03025g or YALI0D07942g or YALI0E00264g or YALI0F04444g. PMID 9675847. Reaction included due to orthology with S. cerevisiae gene, added by getModelFromHomology
- H2O + NAD + phenylacetaldehyde → 2 H+ + NADH + phenylacetic acid in the cytoplasm. aldehyde dehydrogenase (phenylacetaldehyde, NAD) (EC 1.2.1.3), encoded by YALI0C03025g or YALI0D07942g or YALI0E00264g or YALI0F04444g. PMID 8801420. KEGG R02536. Reaction included due to bidirectional BLAST with S. cerevisiae gene, added by getModelFromHomology
- 4-aminobutanal + H2O + NAD → gamma-aminobutyrate + 2 H+ + NADH in the mitochondrion. Aminobutyraldehyde dehydrogenase (EC 1.2.1.5), encoded by YALI0C03025g or YALI0D07942g or YALI0E00264g or YALI0F04444g. KEGG R02549.
- ATP + PRPP → diphosphate + 5-phosphoribosyl-ATP in the cytoplasm. ATP phosphoribosyltransferase (EC 2.4.2.17), encoded by YALI0C05170g. KEGG R01071. Reaction included due to bidirectional BLAST with S. cerevisiae gene, added by getModelFromHomology
- H2O + 5-phosphoribosyl-ATP → diphosphate + H+ + 1-(5-phosphoribosyl)-5'-AMP in the cytoplasm. phosphoribosyl-ATP pyrophosphatase (EC 1.1.1.23, 3.5.4.19, 3.6.1.31), encoded by YALI0A15950g. KEGG R04035. Reaction included due to bidirectional BLAST with S. cerevisiae gene, added by getModelFromHomology
- H2O + 1-(5-phosphoribosyl)-5'-AMP → 1-(5-phospho-D-ribosyl)-5-[(5-phospho-D-ribosylamino)methylideneamino]imidazole-4-carboxamide in the cytoplasm. phosphoribosyl-AMP cyclohydrolase (EC 1.1.1.23, 3.5.4.19, 3.6.1.31), encoded by YALI0A15950g. PMID 7049842. KEGG R04037. Reaction included due to bidirectional BLAST with S. cerevisiae gene, added by getModelFromHomology
- 1-(5-phospho-D-ribosyl)-5-[(5-phospho-D-ribosylamino)methylideneamino]imidazole-4-carboxamide → 5-[(5-phospho-1-deoxy-D-ribulos-1-ylamino)methylideneamino]-1-(5-phospho-D-ribosyl)imidazole-4-carboxamide in the cytoplasm. 1-(5-phosphoribosyl)-5-[(5-phosphoribosylamino)methylideneamino)imidazole-4-carboxamide isomerase (EC 5.3.1.16), encoded by YALI0F05192g. KEGG R04640. Reaction included due to orthology and bidirectional BLAST with S. cerevisiae gene, added by getModelFromHomology
- 5-[(5-phospho-1-deoxy-D-ribulos-1-ylamino)methylideneamino]-1-(5-phospho-D-ribosyl)imidazole-4-carboxamide + L-glutamine → AICAR + D-erythro-1-(imidazol-4-yl)glycerol 3-phosphate + H+ + L-glutamate in the cytoplasm. Imidazole-glycerol-3-phosphate synthase (EC 2.4.2.-, 4.1.3.-), encoded by YALI0C07128g. KEGG R04558. Reaction included due to orthology and bidirectional BLAST with S. cerevisiae gene, added by getModelFromHomology
- D-erythro-1-(imidazol-4-yl)glycerol 3-phosphate → 3-(imidazol-4-yl)-2-oxopropyl dihydrogen phosphate + H2O in the cytoplasm. imidazoleglycerol-phosphate dehydratase (EC 4.2.1.19), encoded by YALI0E33957g. KEGG R03457. Reaction included due to orthology and bidirectional BLAST with S. cerevisiae gene, added by getModelFromHomology
- 3-(imidazol-4-yl)-2-oxopropyl dihydrogen phosphate + L-glutamate → 2-oxoglutarate + L-histidinol phosphate in the cytoplasm. histidinol-phosphate transaminase (EC 2.6.1.9), encoded by YALI0E01254g. KEGG R03243. Reaction included due to orthology and bidirectional BLAST with S. cerevisiae gene, added by getModelFromHomology
- H2O + L-histidinol phosphate → phosphate + L-histidinol in the cytoplasm. histidinol-phosphatase (EC 3.1.3.15), encoded by YALI0E05049g. KEGG R03013. Identified by MENECO to produce biomass components
- H2O + 2 NAD + L-histidinol → 3 H+ + L-histidine + 2 NADH in the cytoplasm. histidinol dehydrogenase (EC 1.1.1.23, 3.5.4.19, 3.6.1.31), encoded by YALI0A15950g. KEGG R01158. Reaction included due to bidirectional BLAST with S. cerevisiae gene, added by getModelFromHomology
- acetaldehyde + H2O + NAD → acetate + H+ + NADH in the cytoplasm. acetaldehyde dehydrogenase (EC 1.2.1.3), encoded by YALI0C03025g or YALI0D07942g or YALI0E00264g or YALI0F04444g. KEGG R00711. Reaction included due to bidirectional BLAST with S. cerevisiae gene, added by getModelFromHomology
- raffinose → D-fructose + melibiose in the extracellular. raffinose invertase (EC 5.3.1.16), encoded by YALI0F05192g. PMID 4967422. Reaction included due to orthology and bidirectional BLAST with S. cerevisiae gene, added by getModelFromHomology